Pathway: Streptomycin biosynthesis - Porphyrobacter sp. CACIAM 03H1
KEGG pathway porc00521
Organism: Porphyrobacter sp. CACIAM 03H1 (Prokaryotes > Bacteria > Alphaproteobacteria > Porphyrobacter)
Genes are placed on KEGG's reference pathway by orthology. The organism may not use every step.
Only part of this genome's gene assignments is listed here.
Class: Metabolism > Biosynthesis of other secondary metabolites

Streptomycin is an aminocyclitol-aminoglycoside antibiotic produced by Streptomyces griseus. Streptomycin consists of aminocyclitol (streptidine), 6-deoxyhexose (streptose), and N-methyl-L-glucosamine moieties, which are formed by independent biosynthetic pathways. All of the moieties are derived from D-glucose. The streptidine moiety is synthesized via myo-inositol, which is then oxidized at C-1 and transaminated to give scyllo-inosamine. After phosphorylation, the compound is transamidinated by arginine. The same procedure is repeated at the C-3 position. The streptose moiety is made from D-glucose via a dTDP-glucose pathway. The exact biosynthetic route for the N-methyl-L-glucosamine moiety is unknown, though the biosynthetic gene cluster have been proposed.

dTDP-L-Rha biosynthesis, Glc-1P => dTDP-L-Rha (module M00793, partly present)
1. D-Glucose 1-phosphate => dTDP-glucose. dTTP + D-Glucose 1-phosphate <=> Diphosphate + dTDP-glucose (R02328, EC 2.7.7.24). Catalysed by glucose-1-phosphate thymidylyltransferase: rfbA (CBR61_00015), rfbA (CBR61_01630).
2. dTDP-glucose => dTDP-4-oxo-6-deoxy-D-glucose. dTDP-glucose <=> dTDP-4-oxo-6-deoxy-D-glucose + H2O (R06513, EC 4.2.1.46). Catalysed by dTDP-glucose 4,6-dehydratase: rfbB (CBR61_01605).
3. dTDP-4-oxo-6-deoxy-D-glucose <=> dTDP-4-dehydro-beta-L-rhamnose (R06514, EC 5.1.3.13). Catalysed by dTDP-4-dehydrorhamnose 3,5-epimerase: rfbC (CBR61_00010), rfbC (CBR61_01625).
4. dTDP-4-dehydro-beta-L-rhamnose => dTDP-L-rhamnose. Reaction R02777.
